Pathway: Protein export - Brevibacterium sp. JSBI002
KEGG pathway brej03060
Organism: Brevibacterium sp. JSBI002 (Prokaryotes > Bacteria > Actinomycetota > Brevibacterium)
The steps and any description are KEGG's general ones. This genome's genes are matched to them by orthology.
Only part of this genome's gene assignments is listed here.
Class: Genetic Information Processing > Folding, sorting and degradation

[Genes]
  ffs (LJ362_03650): signal recognition particle 4.5S RNA [K01983]
  secA (LJ362_06065): preprotein translocase subunit SecA [K03070; EC 7.4.2.8]
  secA2 (LJ362_08455): preprotein translocase subunit SecA [K03070; EC 7.4.2.8]
  secE (LJ362_04685): preprotein translocase subunit SecE [K03073]
  secF (LJ362_09220): preprotein translocase subunit SecF [K03074]
  secG (LJ362_08840): preprotein translocase subunit SecG [K03075]
  secY (LJ362_04930): preprotein translocase subunit SecY [K03076]
  lepB (LJ362_11200): signal peptidase I [K03100; EC 3.4.21.89]
  ffh (LJ362_11240): signal recognition particle subunit SRP54 [K03106; EC 3.6.5.4]
  ftsY (LJ362_11250): fused signal recognition particle receptor [K03110]
  tatC (LJ362_04635): sec-independent protein translocase protein TatC [K03118]
  tatC (LJ362_08465): sec-independent protein translocase protein TatC [K03118]
